One subsystem of Methylobacterium_sp__Leaf85_SEED_model (roschlec/phdproject), a genome-scale metabolic model of Methylobacterium sp. Leaf85: 6 reactions and 6 genes.
The model file names no subsystems; reactions are grouped by the subsystem or pathway that their identifiers have in BiGG, VMH, KEGG or MetaCyc, so a group may be only a fragment of its pathway.

- H+ + L-Tyrosine -> CO2 + Tyramine in the cytosol_0. L tyrosine carboxy lyase tyramine forming (EC 4.1.1.25, 4.1.1.28), encoded by fig|1736241.4.peg.3946 or fig|1736241.4.peg.2733.
- H+ + L-Dopa <-> CO2 + Dopamine in the cytosol_0. 3 4 Dihydroxy L phenylalanine carboxy lyase (EC 4.1.1.25, 4.1.1.28), encoded by fig|1736241.4.peg.3946 or fig|1736241.4.peg.2733.
- H+ + 5-Carboxy-2-oxohept-3-enedioate -> CO2 + 2-Hydroxyhepta-2,4-dienedioate in the cytosol_0. 5-Oxopent-3-ene-1,2,5-tricarboxylate carboxy-lyase (EC 4.1.1.68), encoded by fig|1736241.4.peg.2965.
- 2-Hydroxyhepta-2,4-dienedioate -> 2-Oxohept-3-enedioate in the cytosol_0. rxn02885 (EC 5.3.2.M1, 5.3.3.-), encoded by fig|1736241.4.peg.2965.
- NAD + 3,4-Dihydroxyphenylethyleneglycol <-> NADH + H+ + 3,4-Dihydroxymandelaldehyde in the cytosol_0. 3,4-Dihydroxyphenylethyleneglycol:NAD+ oxidoreductase (EC 1.1.1.1), encoded by fig|1736241.4.peg.1600 or fig|1736241.4.peg.1401 or fig|1736241.4.peg.2766.
- L-Tyrosine + H2O -> NH3 + Phenol + Pyruvate in the cytosol_0. L tyrosine phenol lyase deaminating pyruvate forming (EC 4.1.99.2), encoded by unknown gene.

Subsystem: Tyrosine metabolism